One subsystem of rBioNetDB (TheMEMOLab/SalmonMicrobialGenomeAtlas_SMGA), a genome-scale metabolic model of an organism or community that the file does not name: 571 reactions (part 3 of 3).
The model file names no subsystems; reactions are grouped by the subsystem or pathway that their identifiers have in BiGG, VMH, KEGG or MetaCyc, so a group may be only a fragment of its pathway.

348. Exit of des-isoproylpropionic-acid-fluvastatin into hepatic vein
   Des-isoproylpropionic-acid-fluvastatin [cytosol] ⇌ Des-isoproylpropionic-acid-fluvastatin [extracellular space]

349. Efflux of sulphate-conjugate-3-methoxy-acetaminophen into hepatic vein
   H2O [cytosol] + ATP C10H12N5O13P3 [cytosol] + Sulphate-conjugate-3-methoxy-acetaminophen [cytosol] → H+ [cytosol] + ADP C10H12N5O10P2 [cytosol] + Phosphate [cytosol] + Sulphate-conjugate-3-methoxy-acetaminophen [extracellular space]

350. GLTMN_GLC_GLCAASE
   H2O + gltmn_glc → D-Glucuronate + gltmn  (cytosol)

351. GLTMN_GLC_GLCAASEe
   H2O + gltmn_glc → D-Glucuronate + gltmn  (extracellular space)

352. Excretion of gliclazide into bile
   H2O [cytosol] + ATP C10H12N5O13P3 [cytosol] + Gliclazide [cytosol] → H+ [cytosol] + ADP C10H12N5O10P2 [cytosol] + Phosphate [cytosol] + Gliclazide [extracellular space]

353. GMFL_GLC_GLCAASE
   H2O + gmfl_glc → H+ + D-Glucuronate + gmfl  (cytosol)

354. GMFL_GLC_GLCAASEe
   H2O + gmfl_glc → D-Glucuronate + H+ + gmfl  (extracellular space)

355. GMFL_MI_GLC_GLCAASE
   H2O + gmfl_mI_glc → H+ + D-Glucuronate + gmfl_mI  (cytosol)

356. GMFL_MI_GLC_GLCAASEe
   H2O + gmfl_mI_glc → D-Glucuronate + H+ + gmfl_mI  (extracellular space)

357. GMFL_MII_GLC_GLCAASE
   H2O + gmfl_mII_glc → H+ + D-Glucuronate + gmfl_mII  (cytosol)

358. GMFL_MII_GLC_GLCAASEe
   H2O + gmfl_mII_glc → D-Glucuronate + H+ + gmfl_mII  (extracellular space)

359. GMFL_MIII_GLC_GLCAASE
   H2O + gmfl_mIII_glc → H+ + D-Glucuronate + gmfl_mIII  (cytosol)

360. GMFL_MIII_GLC_GLCAASEe
   H2O + gmfl_mIII_glc → D-Glucuronate + H+ + gmfl_mIII  (extracellular space)

361. GTACMP_GLCAASE
   H2O + Glucuronide-thiomethyl-acetaminophen conjugate → D-Glucuronate + Thiomethyl-conjugate-acetaminophen  (cytosol)

362. Sulphation of thiomethyl-acetaminophen conjugate in hepatocytes
   3'-Phosphoadenylyl sulfate + Thiomethyl-conjugate-acetaminophen → H+ + Adenosine 3',5'-bisphosphate + Sulphate-conjugate of thiomethyl-acetaminophen  (cytosol)

363. Efflux of sulphate-thiomethyl-acetaminophen conjugate into hepatic vein
   H2O [cytosol] + ATP C10H12N5O13P3 [cytosol] + Sulphate-conjugate of thiomethyl-acetaminophen [cytosol] → H+ [cytosol] + ADP C10H12N5O10P2 [cytosol] + Phosphate [cytosol] + Sulphate-conjugate of thiomethyl-acetaminophen [extracellular space]

364. Efflux of glucuronide-thiomethyl-acetaminophen conjugate into hepatic vein
   H2O [cytosol] + ATP C10H12N5O13P3 [cytosol] + Glucuronide-thiomethyl-acetaminophen conjugate [cytosol] → H+ [cytosol] + ADP C10H12N5O10P2 [cytosol] + Phosphate [cytosol] + Glucuronide-thiomethyl-acetaminophen conjugate [extracellular space]

365. GTACMP_GLCAASEe
   H2O + Glucuronide-thiomethyl-acetaminophen conjugate → D-Glucuronate + Thiomethyl-conjugate-acetaminophen  (extracellular space)

366. HST_37_DIGLC_GLCAASE
   H2O + hst_37_diglc → D-Glucuronate + hst_7_glc  (cytosol)

367. HST_7_GLC_GLCAASE
   H2O + hst_7_glc → D-Glucuronate + hst  (cytosol)

368. HST_37_DIGLC_GLCAASE2
   H2O + hst_37_diglc → D-Glucuronate + hst_3_glc  (cytosol)

369. HST_3_GLC_GLCAASE
   H2O + hst_3_glc → D-Glucuronate + hst  (cytosol)

370. HST_37_DIGLC_GLCAASEe
   H2O + hst_37_diglc → D-Glucuronate + hst_7_glc  (extracellular space)

371. HST_7_GLC_GLCAASEe
   H2O + hst_7_glc → D-Glucuronate + hst  (extracellular space)

372. HST_37_DIGLC_GLCAASEe2
   H2O + hst_37_diglc → D-Glucuronate + hst_3_glc  (extracellular space)

373. HST_3_GLC_GLCAASEe
   H2O + hst_3_glc → D-Glucuronate + hst  (extracellular space)

374. HST_3GLC_7S_GLCAASE
   H2O + hst_3glc_7s → H+ + D-Glucuronate + hst_7_s  (cytosol)

375. HST_3GLC_7S_GLCAASEe
   H2O + hst_3glc_7s → D-Glucuronate + H+ + hst_7_s  (extracellular space)

376. HST_7GLC_3S_GLCAASE
   H2O + hst_7glc_3s → H+ + D-Glucuronate + hst_3_s  (cytosol)

377. HST_7GLC_3S_GLCAASEe
   H2O + hst_7glc_3s → D-Glucuronate + H+ + hst_3_s  (extracellular space)

378. Oxidation of R-3-hydroxy ibuprofen to R-carboxy ibuprofen
   O2 + 3hibup_R → H+ + H2O + caribup_R  (cytosol)

379. Release of R-carboxy ibuprofen into hepatic vein
   caribup_R [cytosol] ⇌ caribup_R [extracellular space]

380. Uptake of ibuprofen-R into hepatocytes
   Urate C5H4N4O3 [cytosol] + ibup_R [extracellular space] ⇌ Urate C5H4N4O3 [extracellular space] + ibup_R [cytosol]

381. Thioesterification of ibuprofen R in hepatocytes
   ATP C10H12N5O13P3 + Coenzyme A + ibup_R → AMP C10H12N5O7P + Diphosphate + ibupcoa_R  (cytosol)

382. Chiral conversion of R to S form of iburpofen in hepatocytes
   ibupcoa_R ⇌ ibupcoa_S  (cytosol)

383. Hydrolysis of ibuprofen-CoA in hepatocytes
   H2O + ibupcoa_S → H+ + Coenzyme A + ibup_S  (cytosol)

384. Biliary excretion of ibuprofen from hepatocytes
   H2O [cytosol] + ATP C10H12N5O13P3 [cytosol] + ibup_S [cytosol] → H+ [cytosol] + ADP C10H12N5O10P2 [cytosol] + Phosphate [cytosol] + ibup_S [extracellular space]

385. Uptake of ibuprofen-S into hepatocytes
   ibup_S [extracellular space] + Urate C5H4N4O3 [cytosol] ⇌ Urate C5H4N4O3 [extracellular space] + ibup_S [cytosol]

386. Taurine conjugation of S-ibuprofen
   Taurine C2H7NO3S + ibupcoa_S → H+ + Coenzyme A + tauribup_S  (cytosol)

387. Release of taurine conjugate of S-ibuprofen into hepatic vein
   tauribup_S [cytosol] ⇌ tauribup_S [extracellular space]

388. IBUPGLUC_GLCAASEe
   H2O + Ibuprofen acyl glucuronide → D-Glucuronate + H+ + ibup_S  (extracellular space)

389. Uptake of ibuprofen acyl glucuronide into hepatocytes
   Ibuprofen acyl glucuronide [extracellular space] ⇌ Ibuprofen acyl glucuronide [cytosol]

390. IBUPGLUC_GLCAASE
   H2O + Ibuprofen acyl glucuronide → H+ + D-Glucuronate + ibup_S  (cytosol)

391. IMN_GLC_GLCAASE
   H2O + imn_glc → H+ + D-Glucuronate + imn  (cytosol)

392. IMN_GLC_GLCAASEe
   H2O + imn_glc → D-Glucuronate + H+ + imn  (extracellular space)

393. INV_M1_GLCAASE
   H2O + inv_m1 → H+ + D-Glucuronate + inv  (cytosol)

394. INV_M1_GLCAASEe
   H2O + inv_m1 → D-Glucuronate + H+ + inv  (extracellular space)

395. ISNZDAc
   Acetyl-CoA + isnzd ⇌ Coenzyme A + acisnzd  (cytosol)

396. ISNZDAe
   Acetyl-CoA [cytosol] + isnzd [extracellular space] ⇌ Coenzyme A [cytosol] + acisnzd [extracellular space]

397. ISOSORBIDE_5MN_GLC_GLCAASE
   H2O + isosorbide_5mn_glc → D-Glucuronate + isosorbide_5mn  (cytosol)

398. ISOSORBIDE_5MN_GLC_GLCAASEe
   H2O + isosorbide_5mn_glc → D-Glucuronate + isosorbide_5mn  (extracellular space)

399. KPROFEN_GLC_GLCAASE
   H2O + kprofen_glc → H+ + D-Glucuronate + kprofen  (cytosol)

400. KPROFEN_GLC_GLCAASEe
   H2O + kprofen_glc → D-Glucuronate + H+ + kprofen  (extracellular space)

401. LSTN1GLUC_GLCAASE
   H2O + Losartan-N1-glucuronide → H+ + D-Glucuronate + Losartan  (cytosol)

402. Efflux of Losartan-N1-glucuronide into hepatic vein
   Losartan-N1-glucuronide [cytosol] ⇌ Losartan-N1-glucuronide [extracellular space]

403. LSTN1GLUC_GLCAASEe
   H2O + Losartan-N1-glucuronide → D-Glucuronate + H+ + Losartan  (extracellular space)

404. Efflux of Losartan-M1 into hepatic vein
   Losartan-M1 [cytosol] ⇌ Losartan-M1 [extracellular space]

405. Efflux of Losartan-M2 into hepatic vein
   Losartan-M2 [cytosol] ⇌ Losartan-M2 [extracellular space]

406. LSTNM4_GLCAASE
   H2O + Losartan-M4 (glucuronide derivative) → H+ + D-Glucuronate + Losartan-E3174/ losartan-M6  (cytosol)

407. Uptake of Losartan-E3174 into hepatocytes via diffusion
   Losartan-E3174/ losartan-M6 [extracellular space] ⇌ Losartan-E3174/ losartan-M6 [cytosol]

408. Uptake of Losartan-E3174 into hepatocytes
   Chloride [cytosol] + Losartan-E3174/ losartan-M6 [extracellular space] ⇌ Chloride [extracellular space] + Losartan-E3174/ losartan-M6 [cytosol]

409. Uptake of Losartan-N2-glucuronide / Losartan-M7 into hepatocytes
   Chloride [cytosol] + Losartan-N2-glucuronide / Losartan-M7 [extracellular space] ⇌ Chloride [extracellular space] + Losartan-N2-glucuronide / Losartan-M7 [cytosol]

410. Efflux of Torasemide-M1 into hepatic vein
   Chloride [extracellular space] + Torasemide-M1 [cytosol] ⇌ Chloride [cytosol] + Torasemide-M1 [extracellular space]

411. Efflux of Torasemide-M3 into hepatic vein
   Chloride [extracellular space] + Torasemide-M3 [cytosol] ⇌ Chloride [cytosol] + Torasemide-M3 [extracellular space]

412. Efflux of Torasemide-M5 into hepatic vein
   Chloride [extracellular space] + Torasemide-M5 [cytosol] ⇌ Chloride [cytosol] + Torasemide-M5 [extracellular space]

413. Efflux of Torasemide into hepatic vein
   Chloride [extracellular space] + Torasemide [cytosol] ⇌ Chloride [cytosol] + Torasemide [extracellular space]

414. Uptake of torasemide into hepatocytes via OAT1
   Sodium [extracellular space] + 2-Oxoglutarate [cytosol] + Torasemide [extracellular space] ⇌ Sodium [cytosol] + 2-Oxoglutarate [extracellular space] + Torasemide [cytosol]

415. LSTNM7_GLCAASE
   H2O + Losartan-N2-glucuronide / Losartan-M7 → H+ + D-Glucuronate + Losartan  (cytosol)

416. Uptake of Losartan-N2-glucuronide / Losartan-M7 into hepatocytes via diffusion
   Losartan-N2-glucuronide / Losartan-M7 [extracellular space] ⇌ Losartan-N2-glucuronide / Losartan-M7 [cytosol]

417. Efflux of Losartan-M4 (glucuronide derivative) into hepatic vein
   Losartan-M4 (glucuronide derivative) [cytosol] ⇌ Losartan-M4 (glucuronide derivative) [extracellular space]

418. LSTNM4_GLCAASEe
   H2O + Losartan-M4 (glucuronide derivative) → D-Glucuronate + H+ + Losartan-E3174/ losartan-M6  (extracellular space)

419. Efflux of Losartan-M5 into hepatic vein
   Losartan-M5 [cytosol] ⇌ Losartan-M5 [extracellular space]

420. LSTNM7_GLCAASEe
   H2O + Losartan-N2-glucuronide / Losartan-M7 → D-Glucuronate + H+ + Losartan  (extracellular space)

421. MDZ_GLC_GLCAASE
   H2O + mdz_glc → D-Glucuronate + Midazolam  (cytosol)

422. MDZ_GLC_GLCAASEe
   H2O + mdz_glc → D-Glucuronate + Midazolam  (extracellular space)

423. MDZGLC_GLCAASE
   H2O + Midazolam-glucuronide → H+ + D-Glucuronate + Midazolam  (cytosol)

424. Efflux of midazolam-glucuronide into hepatic vein
   Midazolam-glucuronide [cytosol] ⇌ Midazolam-glucuronide [extracellular space]

425. MDZGLC_GLCAASEe
   H2O + Midazolam-glucuronide → D-Glucuronate + Midazolam  (extracellular space)

426. Uptake of acetaminophen-mercapturate-conjugate by the hepatocytes
   H2O [cytosol] + ATP C10H12N5O13P3 [cytosol] + Acetaminophen-mercapturate-conjugate/N-acetyl-cysteine-acetaminophen [extracellular space] → H+ [cytosol] + ADP C10H12N5O10P2 [cytosol] + Phosphate [cytosol] + Acetaminophen-mercapturate-conjugate/N-acetyl-cysteine-acetaminophen [cytosol]

427. Excretion of Methyl-hydroxy-gliclazide into bile
   H2O [cytosol] + ATP C10H12N5O13P3 [cytosol] + Methyl-hydroxy-gliclazide [cytosol] → H+ [cytosol] + ADP C10H12N5O10P2 [cytosol] + Phosphate [cytosol] + Methyl-hydroxy-gliclazide [extracellular space]

428. Excretion of Methyl-hydroxy-gliclazide into hepatic vein
   Methyl-hydroxy-gliclazide [cytosol] ⇌ Methyl-hydroxy-gliclazide [extracellular space]

429. MISO_GLC_GLCAASE
   H2O + miso_glc → D-Glucuronate + miso  (cytosol)

430. MISO_GLC_GLCAASEe
   H2O + miso_glc → D-Glucuronate + miso  (extracellular space)

431. MRPHN_3GLC_GLCAASE
   H2O + mrphn_3glc → H+ + D-Glucuronate + mrphn  (cytosol)

432. MRPHN_3GLC_GLCAASEe
   H2O + mrphn_3glc → D-Glucuronate + H+ + mrphn  (extracellular space)

433. MRPHN_6GLC_GLCAASE
   H2O + mrphn_6glc → H+ + D-Glucuronate + mrphn  (cytosol)

434. MRPHN_6GLC_GLCAASEe
   H2O + mrphn_6glc → D-Glucuronate + H+ + mrphn  (extracellular space)

435. MTZ_GLC_GLCAASE
   H2O + mtz_glc → D-Glucuronate + mtz  (cytosol)

436. MTZ_GLC_GLCAASEe
   H2O + mtz_glc → D-Glucuronate + mtz  (extracellular space)

437. N_OH_PHTN_GLC_GLCAASE
   H2O + N_oh_phtn_glc → D-Glucuronate + N_oh_phtn  (cytosol)

438. N_OH_PHTN_GLC_GLCAASEe
   H2O + N_oh_phtn_glc → D-Glucuronate + N_oh_phtn  (extracellular space)

439. Efflux of N-desmethyl-rosuvastatin into bile
   H2O [cytosol] + ATP C10H12N5O13P3 [cytosol] + N-desmethyl-rosuvastatin [cytosol] → H+ [cytosol] + ADP C10H12N5O10P2 [cytosol] + Phosphate [cytosol] + N-desmethyl-rosuvastatin [extracellular space]

440. Lactonization of hydroxy metabolite of nifedipine in hepatocytes
   H+ + Hydroxy metabolite of nifedipine ⇌ H2O + Lactone form of nifedipine  (cytosol)

441. Oxidation of nifepine to nitropyridine metabolite in hepatocytes
   Nicotinamide adenine dinucleotide phosphate + Nifedipine → Nicotinamide adenine dinucleotide phosphate - reduced + H+ + Nitropyridine metabolite of nifedipine  (cytosol)

442. NSLDP_M5_GLC_GLCAASE
   H2O + nsldp_m5_glc → H+ + D-Glucuronate + nsldp_m5  (cytosol)

443. NSLDP_M5_GLC_GLCAASEe
   H2O + nsldp_m5_glc → D-Glucuronate + H+ + nsldp_m5  (extracellular space)

444. NVERP_GLC_GLCAASE
   H+ + H2O + nverp_glc → D-Glucuronate + nverp  (cytosol)

445. NVERP_GLC_GLCAASEe
   H2O + H+ + nverp_glc → D-Glucuronate + nverp  (extracellular space)

446. NZP_NR
   3 Nicotinamide adenine dinucleotide phosphate - reduced + 3 H+ + nzp ⇌ 2 H2O + 3 Nicotinamide adenine dinucleotide phosphate + anzp  (cytosol)

447. ODSM_EGLTMN_GLC_GLCAASE
   H2O + odsm_egltmn_glc → D-Glucuronate + odsm_egltmn  (cytosol)

448. ODSM_EGLTMN_GLC_GLCAASEe
   H2O + odsm_egltmn_glc → D-Glucuronate + odsm_egltmn  (extracellular space)

449. ODSM_GLTMN_GLC_GLCAASE
   H2O + odsm_gltmn_glc → D-Glucuronate + odsm_gltmn  (cytosol)

450. ODSM_GLTMN_GLC_GLCAASEe
   H2O + odsm_gltmn_glc → D-Glucuronate + odsm_gltmn  (extracellular space)

451. OH_ETR_GLC_GLCAASE
   H2O + oh_etr_glc → H+ + D-Glucuronate + oh_etr  (cytosol)

452. OH_ETR_GLC_GLCAASEe
   H2O + oh_etr_glc → D-Glucuronate + H+ + oh_etr  (extracellular space)

453. OH_PBL_GLC_GLCAASE
   H2O + oh_pbl_glc → D-Glucuronate + oh_pbl  (cytosol)

454. OH_PBL_GLC_GLCAASEe
   H2O + oh_pbl_glc → D-Glucuronate + oh_pbl  (extracellular space)

455. PHPPA_GLC_GLCAASE
   H2O + phppa_glc → D-Glucuronate + phppa  (cytosol)

456. PHPPA_GLC_GLCAASEe
   H2O + phppa_glc → D-Glucuronate + phppa  (extracellular space)

457. PHTN_GLC_GLCAASE
   H2O + phtn_glc → D-Glucuronate + N_oh_phtn  (cytosol)

458. PHTN_GLC_GLCAASEe
   H2O + phtn_glc → D-Glucuronate + N_oh_phtn  (extracellular space)

459. PROB_GLC_GLCAASE
   H2O + prob_glc → H+ + D-Glucuronate + prob  (cytosol)

460. PROB_GLC_GLCAASEe
   H2O + prob_glc → D-Glucuronate + H+ + prob  (extracellular space)

461. PRONT_GLC_GLCAASE
   H2O + pront_glc → D-Glucuronate + pront  (cytosol)

462. PRONT_GLC_GLCAASEe
   H2O + pront_glc → D-Glucuronate + pront  (extracellular space)

463. PROPL_GLC_GLCAASE
   H2O + propl_glc → D-Glucuronate + propl  (cytosol)

464. PROPL_GLC_GLCAASEe
   H2O + propl_glc → D-Glucuronate + propl  (extracellular space)

465. PRX_MI_GLC_GLCAASE
   H2O + prx_mI_glc → H+ + D-Glucuronate + prx_mI  (cytosol)

466. PRX_MI_GLC_GLCAASEe
   H2O + prx_mI_glc → D-Glucuronate + H+ + prx_mI  (extracellular space)

467. PRX_MII_GLC_GLCAASE
   H2O + prx_mII_glc → H+ + D-Glucuronate + prx_mII  (cytosol)

468. PRX_MII_GLC_GLCAASEe
   H2O + prx_mII_glc → D-Glucuronate + H+ + prx_mII  (extracellular space)

469. PTVSTGLUC_GLCAASE
   2 H2O + Pitavastatin-glucuronide → 2 H+ + 2 D-Glucuronate + Pitavastatin  (cytosol)

470. PTVSTGLUC_GLCAASEe
   2 H2O + Pitavastatin-glucuronide → 2 D-Glucuronate + 2 H+ + Pitavastatin  (extracellular space)

471. Exit of pravastatin-lactone into hepatic vein
   Pitavastatin-lactone [cytosol] ⇌ Pitavastatin-lactone [extracellular space]

472. Efflux of pitavastatin-M3 into bile
   H2O [cytosol] + ATP C10H12N5O13P3 [cytosol] + Pitavastatin-M3 [cytosol] → H+ [cytosol] + ADP C10H12N5O10P2 [cytosol] + Phosphate [cytosol] + Pitavastatin-M3 [extracellular space]

473. PVSGLUC_GLCAASE
   H2O + Pravastatin glucuronide → D-Glucuronate + Pravastatin  (cytosol)

474. Isomerization of pravastatin to 3-alpha-iso-pravastatin in hepatocytes
   Pravastatin → 3-alpha-iso-pravastatin  (cytosol)

475. Isomerization of pravastatin to 6-epi-pravastatin in hepatocytes
   Pravastatin → 6-epipravastatin  (cytosol)

476. Efflux of pravastatin glucuronide into bile
   H2O [cytosol] + ATP C10H12N5O13P3 [cytosol] + Pravastatin glucuronide [cytosol] → H+ [cytosol] + ADP C10H12N5O10P2 [cytosol] + Phosphate [cytosol] + Pravastatin glucuronide [extracellular space]

477. PVSGLUC_GLCAASEe
   H2O + Pravastatin glucuronide → D-Glucuronate + Pravastatin  (extracellular space)

478. Exit of pravastatin glucuronide into hepatic vein
   Pravastatin glucuronide [cytosol] ⇌ Pravastatin glucuronide [extracellular space]

479. PYNP_BRV
   O2 + 2 Phosphate + 2 brv → 2 Alpha-D-Ribose 1-phosphate + 2 bvu  (cytosol)

480. PYNP_SRV
   Phosphate + srv → Alpha-D-Ribose 1-phosphate + bvu  (cytosol)

481. R406_GLC_GLCAASE
   H2O + r406_glc → H+ + D-Glucuronate + r406  (cytosol)

482. R406_GLC_GLCAASEe
   H2O + r406_glc → D-Glucuronate + H+ + r406  (extracellular space)

483. R529_GLC_GLCAASE
   H2O + r529_glc → H+ + D-Glucuronate + r529  (cytosol)

484. R529_GLC_GLCAASEe
   H2O + r529_glc → D-Glucuronate + H+ + r529  (extracellular space)

485. REGFNB_GLC_GLCAASE
   H2O + regfnb_glc → H+ + D-Glucuronate + regfnb  (cytosol)

486. REGFNB_GLC_GLCAASEe
   H2O + regfnb_glc → D-Glucuronate + H+ + regfnb  (extracellular space)

487. REP_GLC_GLCAASE
   H2O + rep_glc → H+ + D-Glucuronate + rep  (cytosol)

488. REP_GLC_GLCAASEe
   H2O + rep_glc → D-Glucuronate + H+ + rep  (extracellular space)

489. RPN_104557_CB_GLC_GLCAASE
   H2O + rpn_104557_cb_glc → H+ + CO2 + D-Glucuronate + rpn_104557  (cytosol)

490. RPN_104557_CB_GLC_GLCAASEe
   H2O + rpn_104557_cb_glc → D-Glucuronate + H+ + CO2 + rpn_104557  (extracellular space)

491. RPN_96990_GLC_GLCAASE
   H2O + rpn_96990_glc → D-Glucuronate + rpn_96990  (cytosol)

492. RPN_96990_GLC_GLCAASEe
   H2O + rpn_96990_glc → D-Glucuronate + rpn_96990  (extracellular space)

493. RPN_OH_GLC_GLCAASE
   H2O + rpn_oh_glc → D-Glucuronate + rpn_oh  (cytosol)

494. RPN_OH_GLC_GLCAASEe
   H2O + rpn_oh_glc → D-Glucuronate + rpn_oh  (extracellular space)

495. RSVGLUC_GLCAASE
   2 H2O + Rosuvastatin-glucuronide → 2 H+ + 2 D-Glucuronate + Rosuvastatin  (cytosol)

496. Exit of rosuvastatin into hepatic vein
   Rosuvastatin [cytosol] ⇌ Rosuvastatin [extracellular space]

497. RSVGLUC_GLCAASEe
   2 H2O + Rosuvastatin-glucuronide → 2 D-Glucuronate + 2 H+ + Rosuvastatin  (extracellular space)

498. Efflux of rosuvastatin-5S-lactone into bile
   H2O [cytosol] + ATP C10H12N5O13P3 [cytosol] + Rosuvastatin-5S-lactone [cytosol] → H+ [cytosol] + ADP C10H12N5O10P2 [cytosol] + Phosphate [cytosol] + Rosuvastatin-5S-lactone [extracellular space]

499. Conversion of lactone to open acid form of rosuvastatin
   2 H2O + Rosuvastatin-5S-lactone → 2 H+ + Rosuvastatin  (cytosol)

500. S_4OH_WARF_GLC_GLCAASE
   H2O + S_4oh_warf_glc → 2 H+ + D-Glucuronate + S_4oh_warf  (cytosol)

501. S_4OH_WARF_GLC_GLCAASEe
   H2O + S_4oh_warf_glc → D-Glucuronate + 2 H+ + S_4oh_warf  (extracellular space)

502. S_6OH_WARF_GLC_GLCAASE
   H2O + S_6oh_warf_glc → 2 H+ + D-Glucuronate + S_6oh_warf  (cytosol)

503. S_6OH_WARF_GLC_GLCAASEe
   H2O + S_6oh_warf_glc → D-Glucuronate + 2 H+ + S_6oh_warf  (extracellular space)

504. SCH_488128_GLCAASE
   H2O + sch_488128 → D-Glucuronate + eztmb  (cytosol)

505. SCH_488128_GLCAASEe
   H2O + sch_488128 → D-Glucuronate + eztmb  (extracellular space)

506. SCH_57871_GLC_GLCAASE
   H2O + sch_57871_glc → D-Glucuronate + sch_57871  (cytosol)

507. SCH_57871_GLC_GLCAASEe
   H2O + sch_57871_glc → D-Glucuronate + sch_57871  (extracellular space)

508. SFND_1689_GLC_GLCAASE
   H2O + sfnd_1689_glc → H+ + D-Glucuronate + sfnd_1689  (cytosol)

509. SFND_1689_GLC_GLCAASEe
   H2O + sfnd_1689_glc → D-Glucuronate + H+ + sfnd_1689  (extracellular space)

510. SFTZ_GLC_GLCAASE
   H2O + sftz_glc → D-Glucuronate + sftz  (cytosol)

511. SFTZ_GLC_GLCAASEe
   H2O + sftz_glc → D-Glucuronate + sftz  (extracellular space)

512. SIMVGLUC_GLCAASE
   H2O + Simvastatin-acyl-glucuronide → H+ + D-Glucuronate + Simvastatin dihydroxy acid form  (cytosol)

513. SIMVGLUC_GLCAASEe
   H2O + Simvastatin-acyl-glucuronide → D-Glucuronate + H+ + Simvastatin dihydroxy acid form  (extracellular space)

514. SMAP_GLC_GLCAASE
   H2O + smap_glc → H+ + D-Glucuronate + smap  (cytosol)

515. SMAP_GLC_GLCAASEe
   H2O + smap_glc → D-Glucuronate + H+ + smap  (extracellular space)

516. SN38G_GLCAASE
   H2O + sn38g → H+ + D-Glucuronate + sn38  (cytosol)

517. SN38G_GLCAASEe
   H2O + sn38g → D-Glucuronate + H+ + sn38  (extracellular space)

518. SPZ_GLC_GLCAASE
   H2O + spz_glc → D-Glucuronate + spz  (cytosol)

519. SPZ_GLC_GLCAASEe
   H2O + spz_glc → D-Glucuronate + spz  (extracellular space)

520. SPZ_SFN_GLC_GLCAASE
   H2O + spz_sfn_glc → D-Glucuronate + spz_sfn  (cytosol)

521. SPZ_SFN_GLC_GLCAASEe
   H2O + spz_sfn_glc → D-Glucuronate + spz_sfn  (extracellular space)

522. STG_M3_GLCAASE
   H2O + stg_m3 → D-Glucuronate + stg  (cytosol)

523. STG_M3_GLCAASEe
   H2O + stg_m3 → D-Glucuronate + stg  (extracellular space)

524. STG_M4_GLCAASE
   H+ + H2O + stg_m4 → CO2 + D-Glucuronate + stg  (cytosol)

525. STG_M4_GLCAASEe
   H2O + H+ + stg_m4 → D-Glucuronate + CO2 + stg  (extracellular space)

526. TAT_GLCAASE
   H2O + tat → H+ + D-Glucuronate + tlf_a  (cytosol)

527. TAT_GLCAASEe
   H2O + tat → D-Glucuronate + H+ + tlf_a  (extracellular space)

528. TGZ_GLC_GLCAASE
   H2O + tgz_glc → D-Glucuronate + tgz  (cytosol)

529. TGZ_GLC_GLCAASEe
   H2O + tgz_glc → D-Glucuronate + tgz  (extracellular space)

530. Exit of trans-lactone-fluvastatin into hepatic vein for excretion in urine
   Trans-lactone-fluvastatin [cytosol] ⇌ Trans-lactone-fluvastatin [extracellular space]

531. TLF_A_M1_GLCAASE
   H2O + tlf_a_m1 → H+ + D-Glucuronate + tlf_a_2  (cytosol)

532. TLF_A_M1_GLCAASEe
   H2O + tlf_a_m1 → D-Glucuronate + H+ + tlf_a_2  (extracellular space)

533. TLF_A_M2_GLCAASE
   H2O + tlf_a_m2 → H+ + D-Glucuronate + tlf_a_2a  (cytosol)

534. TLF_A_M2_GLCAASEe
   H2O + tlf_a_m2 → D-Glucuronate + H+ + tlf_a_2a  (extracellular space)

535. TLF_A_M3_GLCAASE
   H2O + tlf_a_m3 → H+ + D-Glucuronate + tlf_a_3  (cytosol)

536. TLF_A_M3_GLCAASEe
   H2O + tlf_a_m3 → D-Glucuronate + H+ + tlf_a_3  (extracellular space)

537. TLF_A_M4_GLCAASE
   H2O + tlf_a_m4 → H+ + D-Glucuronate + tlf_a_1a  (cytosol)

538. TLF_A_M4_GLCAASEe
   H2O + tlf_a_m4 → D-Glucuronate + H+ + tlf_a_1a  (extracellular space)

539. TLF_A_M4A_GLCAASE
   H2O + tlf_a_m4a → H+ + D-Glucuronate + tlf_a_1a  (cytosol)

540. TLF_A_M4A_GLCAASEe
   H2O + tlf_a_m4a → D-Glucuronate + H+ + tlf_a_1a  (extracellular space)

541. TLF_A_M5A_GLCAASE
   H2O + tlf_a_m5a → D-Glucuronate + tlf_a_1b  (cytosol)

542. TLF_A_M5A_GLCAASEe
   H2O + tlf_a_m5a → D-Glucuronate + tlf_a_1b  (extracellular space)

543. TLF_A_M5B_GLCAASE
   H2O + tlf_a_m5b → D-Glucuronate + tlf_a_m5  (cytosol)

544. TLF_A_M5_GLCAASE
   H2O + tlf_a_m5 → H+ + D-Glucuronate + tlf_a_1b  (cytosol)

545. TLF_A_M5B_GLCAASEe
   H2O + tlf_a_m5b → D-Glucuronate + tlf_a_m5  (extracellular space)

546. TLF_A_M5_GLCAASEe
   H2O + tlf_a_m5 → D-Glucuronate + H+ + tlf_a_1b  (extracellular space)

547. TLF_A_M6_GLCAASE
   H2O + tlf_a_m6 → H+ + D-Glucuronate + tlf_a_4  (cytosol)

548. TLF_A_M6_GLCAASEe
   H2O + tlf_a_m6 → D-Glucuronate + H+ + tlf_a_4  (extracellular space)

549. TLF_A_M9_GLCAASE
   H2O + tlf_a_m9 → H+ + D-Glucuronate + tlf_a_1x  (cytosol)

550. TLF_A_M9_GLCAASEe
   H2O + tlf_a_m9 → D-Glucuronate + H+ + tlf_a_1x  (extracellular space)

551. TLMS_GLC_GLCAASE
   H2O + tlms_glc → H+ + D-Glucuronate + tlms  (cytosol)

552. TLMS_GLC_GLCAASEe
   H2O + tlms_glc → D-Glucuronate + H+ + tlms  (extracellular space)

553. TOLCP_AC_GLC_GLCAASE
   H2O + tolcp_ac_glc → D-Glucuronate + tolcp_ac  (cytosol)

554. TOLCP_AC_GLC_GLCAASEe
   H2O + tolcp_ac_glc → D-Glucuronate + tolcp_ac  (extracellular space)

555. TOLCP_AM_GLC_GLCAASE
   H2O + tolcp_am_glc → D-Glucuronate + tolcp_am  (cytosol)

556. TOLCP_AM_GLC_GLCAASEe
   H2O + tolcp_am_glc → D-Glucuronate + tolcp_am  (extracellular space)

557. TOLCP_GLC_GLCAASE
   H2O + tolcp_glc → D-Glucuronate + tolcp  (cytosol)

558. TOLCP_GLC_GLCAASEe
   H2O + tolcp_glc → D-Glucuronate + tolcp  (extracellular space)

559. TPNO_1GLC_4G_GLCAASE
   H2O + tpno_1glc_4g → H+ + D-Glucuronate + tpno_4g  (cytosol)

560. TPNO_1GLC_4G_GLCAASEe
   H2O + tpno_1glc_4g → D-Glucuronate + H+ + tpno_4g  (extracellular space)

561. TPNO_4GLC_GLCAASE
   H2O + tpno_4glc → H+ + D-Glucuronate + tpnoh  (cytosol)

562. TPNO_4GLC_GLCAASEe
   H2O + tpno_4glc → D-Glucuronate + H+ + tpnoh  (extracellular space)

563. Efflux of triol metabolite of pravastatin into bile
   H2O [cytosol] + ATP C10H12N5O13P3 [cytosol] + Triol metabolite of pravastatin [cytosol] → H+ [cytosol] + ADP C10H12N5O10P2 [cytosol] + Phosphate [cytosol] + Triol metabolite of pravastatin [extracellular space]

564. Exit of triol metabolite of pravastatin into hepatic vein
   Triol metabolite of pravastatin [cytosol] ⇌ Triol metabolite of pravastatin [extracellular space]

565. Efflux of thiomethyl-sulphoxide-acetaminophen-glucuronide into hepatic vein
   H2O [cytosol] + ATP C10H12N5O13P3 [cytosol] + Thiomethyl-sulphoxide-acetaminophen-glucuronide [cytosol] → H+ [cytosol] + ADP C10H12N5O10P2 [cytosol] + Phosphate [cytosol] + Thiomethyl-sulphoxide-acetaminophen-glucuronide [extracellular space]

566. TSACMGLUC_GLCAASEe
   H2O + Thiomethyl-sulphoxide-acetaminophen-glucuronide → D-Glucuronate + Thiomethyl-sulphoxide-conjugate-acetaminophen  (extracellular space)

567. TSACMGLUC_GLCAASE
   H2O + Thiomethyl-sulphoxide-acetaminophen-glucuronide → D-Glucuronate + Thiomethyl-sulphoxide-conjugate-acetaminophen  (cytosol)

568. Sulphation of thiomethyl-sulphoxide-conjugate of acetaminophen in hepatocytes
   3'-Phosphoadenylyl sulfate + Thiomethyl-sulphoxide-conjugate-acetaminophen → H+ + Adenosine 3',5'-bisphosphate + Thiomethyl-sulphoxide-acetaminophen-sulphate  (cytosol)

569. Efflux of thiomethyl-sulphoxide-acetaminophen-sulphate into hepatic vein
   H2O [cytosol] + ATP C10H12N5O13P3 [cytosol] + Thiomethyl-sulphoxide-acetaminophen-sulphate [cytosol] → H+ [cytosol] + ADP C10H12N5O10P2 [cytosol] + Phosphate [cytosol] + Thiomethyl-sulphoxide-acetaminophen-sulphate [extracellular space]

570. Reconversion of open acid form to lactone form of lovastatin
   ATP C10H12N5O13P3 + Lovastatin-hydroxyacid form → AMP C10H12N5O7P + Diphosphate + Lovastatin lactone form  (cytosol)

571. Conversion of pro-durg lovastatin to active hydroxyacid form in hepatocytes
   H2O + Lovastatin lactone form → H+ + Lovastatin-hydroxyacid form  (cytosol)

Subsystem: Drug metabolism